Alternate Carbon Metabolism in Brucella melitensis bv. 1 str. 16M
Subsystem of KBase model GCF_000007125.1, a genome-scale metabolic model of Brucella melitensis bv. 1 str. 16M. It holds 3 reactions and 4 genes.
The model file names no subsystems; reactions are grouped by the subsystem or pathway that their identifiers have in BiGG, VMH, KEGG or MetaCyc, so a group may be only a fragment of its pathway.

reaction | equation | compartment | EC | gene rule | PMID
rxn08655_c0: Glycolate oxidase | Glycolate + Ubiquinone-8 <-> Glyoxalate + Ubiquinol-8 | cytosol | - | glcF and glcE and BME_RS15360 and BME_RS15365 | -
rxn08656_c0: Glycolate oxidase | Glycolate + Menaquinone 8 -> Glyoxalate + Menaquinol 8 | cytosol | - | glcF and glcE and BME_RS15360 and BME_RS15365 | -
rxn08657_c0: Glycolate oxidase | Glycolate + 2-Demethylmenaquinone 8 -> Glyoxalate + 2-Demethylmenaquinol 8 | cytosol | - | glcF and glcE and BME_RS15360 and BME_RS15365 | -

Genes: glcF, glcE, BME_RS15360, BME_RS15365